One subsystem of Path2Models BMID000000142710, a genome-scale metabolic model of Candidatus Kinetoplastibacterium oncopeltii TCC290E: 1 reaction and 1 gene.
The model assigns no subsystems; reactions are grouped by the KEGG pathway of their KEGG reaction, so a group may be only a fragment of its pathway. Arrows are two-way because the pipeline did not curate directions.

reaction | equation | compartment | EC | gene rule | PMID
Palmitoyl-CoA hydrolase | H2O + palmitoyl-CoA ⇌ H(+) + palmitate + CoA | intracellular | 3.1.2.2, 3.1.2.22 | CONE_0326 | -

Subsystem: Fatty acid elongation